Carbohydrates and related molecules in an organism or community that the file does not name
Subsystem of SRR9205543.asm1 (Gibbons-Lab/2021_microbiome_course_data), a genome-scale metabolic model of an organism or community that the file does not name. It holds 5 reactions and 3 genes.
The model file names no subsystems; reactions are grouped by the subsystem or pathway that their identifiers have in BiGG, VMH, KEGG or MetaCyc, so a group may be only a fragment of its pathway.

1. Arabinose reductase (ARABRr), EC 1.1.1.2, 1.1.1.21
   L-Arabinose + H+ + NADPH <-> L Arabinitol + NADP+  (cytosol)
   Genes: k141_41_84
   MetaNetX MNXR95911

2. Glyoxalate carboligase (GLXCBL), EC 4.1.1.47
   2 Glyoxylate + H+ -> 2 Hydroxy 3 oxopropanoate + CO2  (cytosol)
   Genes: k141_5_1
   Rhea 10136, 10137; KEGG R00013; MetaNetX MNXR100303

3. 2 hydroxy 3 oxopropionate reductase  NAD (HOXPRx), EC 1.1.1.60
   (R)-Glycerate + NAD+ <-> 2 Hydroxy 3 oxopropanoate + H+ + NADH  (cytosol)
   Rhea 18845, 18846; KEGG R01745; MetaNetX MNXR100682

4. B phosphoglucomutase (PGMT_B), EC 5.4.2.6
   Beta D glucose 6 phosphate <-> Beta D Glucose 1 phosphate  (cytosol)
   Rhea 20113, 20114; KEGG R02728; MetaNetX MNXR102549

5. Succinate dehydrogenase (SUCD5_BS)
   FADH2 [cytosol] + 2 H+ [extracellular space] + Menaquinone 7 [cytosol] -> FAD [cytosol] + 2 H+ [cytosol] + Menaquinol 7 [cytosol]
   Genes: k141_45_17
   MetaNetX MNXR104631

Genes: k141_41_84, k141_5_1, k141_45_17